NP_bin_60_pep (JianfengLiu1/Biohydrogen_GEMs_iMeta): Citric Acid Cycle
Organism: an organism or community that the file does not name
4 reactions and 6 genes.
The model file names no subsystems; reactions are grouped by the subsystem or pathway that their identifiers have in BiGG, VMH, KEGG or MetaCyc, so a group may be only a fragment of its pathway.

reaction | equation | compartment | EC | gene rule | PMID
Citrate lyase | Citrate → Acetate + Oxaloacetate | cytosol | 4.1.3.6 | NP_bin_60_GM000861 | -
Fumarase | Fumarate + H2O ⇌ L-Malate | cytosol | 4.2.1.2 | NP_bin_60_GM000279 | -
MNXR84838 | 2-Oxoglutarate + Coenzyme A + 2 Oxidized ferredoxin → CO2 + 2 Reduced ferredoxin + H+ + Succinyl-CoA | cytosol | - | NP_bin_60_GM001107 and NP_bin_60_GM001108 | -
Succinyl-CoA synthetase (ADP-forming) | ATP + Coenzyme A + Succinate ⇌ ADP + Phosphate + Succinyl-CoA | cytosol | 6.2.1.5 | NP_bin_60_GM000672 or (NP_bin_60_GM000285 and NP_bin_60_GM000672) | -